Methane metabolism in Toxoplasma gondii ME49
Subsystem of model_Tgondii_sampler (BioSystemsUM/merlinv4_paper), a genome-scale metabolic model of Toxoplasma gondii ME49. It holds 15 reactions and 21 genes.

1. 2-Phospho-D-glycerate <=> 3-Phospho-D-glycerate (R01518__in), EC 5.4.2.12, 5.4.2.11
   2-Phospho-D-glycerate <=> 3-Phospho-D-glycerate  (inside)
   Genes: PGMII

2. 3-Phospho-D-glycerate + NAD+ <=> 3-Phosphonooxypyruvate + NADH + H+ (R01513__in), EC 1.1.1.95
   NAD+ + 3-Phospho-D-glycerate <=> 3-Phosphonooxypyruvate + H+ + NADH  (inside)
   Genes: TGME49_239820

3. O-Phospho-L-serine + 2-Oxoglutarate <=> 3-Phosphonooxypyruvate + L-Glutamate (R04173__in), EC 2.6.1.52
   O-Phospho-L-serine + 2-Oxoglutarate <=> 3-Phosphonooxypyruvate + L-Glutamate  (inside)
   Genes: TGME49_218780

4. ATP + Acetate + CoA <=> AMP + Diphosphate + Acetyl-CoA (R00235__in), EC 6.2.1.1
   Acetate + ATP + CoA <=> Diphosphate + AMP + Acetyl-CoA  (inside)
   Genes: TGME49_232580 or TGME49_266640

5. (S)-Malate + NAD+ <=> Oxaloacetate + NADH + H+ (R00342__in), EC 1.1.1.37, 1.1.1.299
   NAD+ + (S)-Malate <=> H+ + NADH + Oxaloacetate  (inside)
   Genes: LDH2 or MDH or LDH1

6. D-Fructose 1,6-bisphosphate + H2O <=> D-Fructose 6-phosphate + Orthophosphate (R00762__in), EC 3.1.3.11
   H2O + D-Fructose 1,6-bisphosphate <=> D-Fructose 6-phosphate + Orthophosphate  (inside)
   Genes: TGME49_247510 or TGME49_205380

7. Glutathione + Formaldehyde <=> S-(Hydroxymethyl)glutathione (R06982__in), EC 4.4.1.22
   Formaldehyde + Glutathione <=> S-(Hydroxymethyl)glutathione  (inside)

8. S-(Hydroxymethyl)glutathione + NAD+ <=> S-Formylglutathione + NADH + H+ (R06983__in), EC 1.1.1.284
   NAD+ + S-(Hydroxymethyl)glutathione <=> H+ + S-Formylglutathione + NADH  (inside)
   Genes: TGME49_311780

9. D-Fructose 1,6-bisphosphate <=> Glycerone phosphate + D-Glyceraldehyde 3-phosphate (R01068__in), EC 4.1.2.13
   D-Fructose 1,6-bisphosphate <=> Glycerone phosphate + D-Glyceraldehyde 3-phosphate  (inside)
   Genes: TGME49_321900 or TGME49_236050 or TGME49_236040

10. D-Glycerate + NAD+ <=> Hydroxypyruvate + NADH + H+ (R01388__in), EC 1.1.1.81, 1.1.1.29, 1.1.1.26
   D-Glycerate + NAD+ <=> H+ + NADH + Hydroxypyruvate  (inside)
   Genes: TGME49_214760

11. (2R)-3-Sulfolactate + NAD+ <=> 3-Sulfopyruvate + NADH + H+ (R07136__in), EC 1.1.1.37, 1.1.1.337
   (2R)-3-Sulfolactate + NAD+ <=> H+ + NADH + 3-Sulfopyruvate  (inside)
   Genes: LDH1 or TGME49_295000 or LDH2 or MDH

12. 2-Phospho-D-glycerate <=> Phosphoenolpyruvate + H2O (R00658__in), EC 4.2.1.11
   2-Phospho-D-glycerate <=> Phosphoenolpyruvate + H2O  (inside)
   Genes: TGME49_268850 or TGME49_268860

13. O-Phospho-L-serine + H2O <=> L-Serine + Orthophosphate (R00582__in), EC 3.1.3.3
   H2O + O-Phospho-L-serine <=> L-Serine + Orthophosphate  (inside)
   Genes: TGME49_222900

14. L-Serine + 5,6,7,8-Tetrahydromethanopterin <=> 5,10-Methylenetetrahydromethanopterin + Glycine + H2O (R09099__in), EC 2.1.2.1
   5,6,7,8-Tetrahydromethanopterin + L-Serine <=> 5,10-Methylenetetrahydromethanopterin + Glycine + H2O  (inside)
   Genes: TGME49_276170 or TGME49_234190

15. 5,10-Methylenetetrahydrofolate + Glycine + H2O <=> Tetrahydrofolate + L-Serine (R00945__in), EC 2.1.2.1
   Glycine + H2O + 5,10-Methylenetetrahydrofolate <=> L-Serine + Tetrahydrofolate  (inside)
   Genes: TGME49_234190